Phenylalanine, tyrosine and tryptophan biosynthesis in Yarrowia lipolytica CLIB122
Subsystem of blankName (bioengtaltech/eciYali5-GEM), a genome-scale metabolic model of Yarrowia lipolytica CLIB122. It holds 38 reactions and 17 genes.

- L-glutamate [peroxisome] + 3-(4-hydroxyphenyl)pyruvate [peroxisome] + 0.0197297 prot_Q6CFZ7 [cytoplasm] => 2-oxoglutarate [peroxisome] + L-tyrosine [peroxisome]. tyrosine transaminase, encoded by YALI0B02178g.
- L-glutamate [peroxisome] + 3-(4-hydroxyphenyl)pyruvate [peroxisome] + 0.0195763 prot_Q6BZZ9 [cytoplasm] => 2-oxoglutarate [peroxisome] + L-tyrosine [peroxisome]. tyrosine transaminase, encoded by YALI0F29337g.
- H2O [mitochondrion] + D-erythrose 4-phosphate [mitochondrion] + phosphoenolpyruvate [mitochondrion] + 0.0898566 prot_Q6CDZ3 [cytoplasm] => 7-phospho-2-dehydro-3-deoxy-D-arabino-heptonic acid [mitochondrion] + phosphate [mitochondrion]. 2-deoxy-D-arabino-heptulosonate 7-phosphate synthetase, encoded by YALI0B20020g. Closed in the default model.
- H2O [mitochondrion] + D-erythrose 4-phosphate [mitochondrion] + phosphoenolpyruvate [mitochondrion] + 0.0875159 prot_Q6CCS4 [cytoplasm] => 7-phospho-2-dehydro-3-deoxy-D-arabino-heptonic acid [mitochondrion] + phosphate [mitochondrion]. 2-deoxy-D-arabino-heptulosonate 7-phosphate synthetase, encoded by YALI0C06952g. Closed in the default model.
- D-erythrose 4-phosphate + phosphoenolpyruvate + H2O + 0.0898566 prot_Q6CDZ3 => 7-phospho-2-dehydro-3-deoxy-D-arabino-heptonic acid + phosphate in the cytoplasm. 3-deoxy-D-arabino-heptulosonate 7-phosphate synthetase, encoded by YALI0B20020g.
- 7-phospho-2-dehydro-3-deoxy-D-arabino-heptonic acid + 2.00159 prot_Q6C1X5 => phosphate + 3-dehydroquinate in the cytoplasm. 3-dehydroquinate synthase, encoded by YALI0F12639g.
- 3-dehydroquinate + 0.150058 prot_Q6C1X5 => H2O + 3-dehydroshikimate in the cytoplasm. 3-dehydroquinate dehydratase, encoded by YALI0F12639g.
- H+_p+1 + NADPH + 3-dehydroshikimate + 0.141392 prot_Q6C1X5 => NADP(+) + shikimate in the cytoplasm. shikimate dehydrogenase, encoded by YALI0F12639g.
- prephenate + NADP(+) + 0.45308 prot_Q6C1B7 => NADPH + CO2 + 3-(4-hydroxyphenyl)pyruvate in the cytoplasm. prephenate dehydrogenase (NADP), encoded by YALI0F17644g.
- L-glutamate + 3-(4-hydroxyphenyl)pyruvate + 0.0739788 prot_Q6C551 => 2-oxoglutarate + L-tyrosine in the cytoplasm. tyrosine transaminase, encoded by YALI0E20977g.
- 2-oxoglutarate + L-tyrosine + 0.0269715 prot_Q6C551 => L-glutamate + 3-(4-hydroxyphenyl)pyruvate in the cytoplasm. tyrosine transaminase (reversible), encoded by YALI0E20977g.
- L-glutamate + keto-phenylpyruvate + 0.0739788 prot_Q6C551 => 2-oxoglutarate + L-phenylalanine in the cytoplasm. phenylalanine transaminase (reversible), encoded by YALI0E20977g.
- 2-oxoglutarate + L-phenylalanine + 0.0129463 prot_Q6C551 => L-glutamate + keto-phenylpyruvate in the cytoplasm. phenylalanine transaminase, encoded by YALI0E20977g.
- L-alanine + keto-phenylpyruvate + 0.0113448 prot_Q6CCZ6 => pyruvate + L-phenylalanine in the cytoplasm. phenylalanine transaminase (reversible), encoded by YALI0C05258g.
- pyruvate + L-phenylalanine + 0.0113448 prot_Q6CCZ6 => L-alanine + keto-phenylpyruvate in the cytoplasm. phenylalanine transaminase, encoded by YALI0C05258g.
- L-alanine + keto-phenylpyruvate + 0.661087 prot_Q6C551 => pyruvate + L-phenylalanine in the cytoplasm. phenylalanine transaminase (reversible), encoded by YALI0E20977g.
- pyruvate + L-phenylalanine + 0.0129463 prot_Q6C551 => L-alanine + keto-phenylpyruvate in the cytoplasm. phenylalanine transaminase, encoded by YALI0E20977g.
- L-alanine + 3-(4-hydroxyphenyl)pyruvate + 0.0113448 prot_Q6CCZ6 => pyruvate + L-tyrosine in the cytoplasm. tyrosine transaminase, encoded by YALI0C05258g.
- pyruvate + L-tyrosine + 0.0113448 prot_Q6CCZ6 => L-alanine + 3-(4-hydroxyphenyl)pyruvate in the cytoplasm. tyrosine transaminase (reversible), encoded by YALI0C05258g.
- L-alanine + 3-(4-hydroxyphenyl)pyruvate + 0.661087 prot_Q6C551 => pyruvate + L-tyrosine in the cytoplasm. tyrosine transaminase, encoded by YALI0E20977g.
- pyruvate + L-tyrosine + 0.0269715 prot_Q6C551 => L-alanine + 3-(4-hydroxyphenyl)pyruvate in the cytoplasm. tyrosine transaminase (reversible), encoded by YALI0E20977g.
- oxygen + 3-(4-hydroxyphenyl)pyruvate + 0.620561 prot_Q6CDR5 => homogentisate + CO2 in the cytoplasm. 4-hydroxyphenylpyruvate dioxygenase, encoded by YALI0B21846g.
- oxygen + homogentisate + 0.780944 prot_standard => H+_p+1 + 4-maleyl-acetoacetate in the cytoplasm. homogentisate 1,2-dioxygenase, no gene assigned.
- H+_p+1 + 1-(2-carboxyphenylamino)-1-deoxy-D-ribulose 5-phosphate + 0.969452 prot_Q6C9H7 => H2O + 1-C-(indol-3-yl)glycerol 3-phosphate + CO2 in the cytoplasm. indole-3-glycerol-phosphate synthase, encoded by YALI0D11110g.
- L-serine + 1-C-(indol-3-yl)glycerol 3-phosphate + 0.426928 prot_Q6C0G7 => H2O + glyceraldehyde 3-phosphate + L-tryptophan in the cytoplasm. tryptophan synthase (indoleglycerol phosphate), encoded by YALI0F24893g.
- L-tryptophan + keto-phenylpyruvate + 0.0113448 prot_Q6CCZ6 => L-phenylalanine + indole-3-pyruvate in the cytoplasm. tryptophan transaminase, encoded by YALI0C05258g.
- H+_p+1 + prephenate + 0.00460202 prot_Q6CEA0 => H2O + CO2 + keto-phenylpyruvate in the cytoplasm. prephenate dehydratase, encoded by YALI0B17336g.
- 4-maleyl-acetoacetate + 0.780944 prot_standard => 4-fumaryl-acetoacetate in the cytoplasm. maleylacetoacetate isomerase, no gene assigned.
- 4-fumaryl-acetoacetate + 0.780944 prot_standard => 4-maleyl-acetoacetate in the cytoplasm. maleylacetoacetate isomerase (reversible), no gene assigned.
- 4-fumaryl-acetoacetate + H2O + 0.780944 prot_standard => H+_p+1 + acetoacetate + fumarate in the cytoplasm. fumarylacetoacetase, no gene assigned.
- ATP + shikimate + 0.775301 prot_Q6C1X5 => H+_p+1 + 3-phosphoshikimic acid + ADP in the cytoplasm. shikimate kinase, encoded by YALI0F12639g.
- phosphoenolpyruvate + 3-phosphoshikimic acid + 1.18962 prot_Q6C1X5 => 5-O-(1-carboxyvinyl)-3-phosphoshikimic acid + phosphate in the cytoplasm. 3-phosphoshikimate 1-carboxyvinyltransferase, encoded by YALI0F12639g.
- 5-O-(1-carboxyvinyl)-3-phosphoshikimic acid + 0.955945 prot_Q6C8Q1 => chorismate + phosphate in the cytoplasm. chorismate synthase, encoded by YALI0D17930g.
- chorismate + L-glutamine + 0.0408551 prot_Q6C5V8 + 0.0380157 prot_Q6C9H7 => pyruvate + H+_p+1 + anthranilate + L-glutamate in the cytoplasm. anthranilate synthase, encoded by YALI0E14751g and YALI0D11110g.
- PRPP + anthranilate + 0.106867 prot_Q6C7L2 => diphosphate + N-(5-phospho-beta-D-ribosyl)anthranilate in the cytoplasm. anthranilate phosphoribosyltransferase, encoded by YALI0D27170g.
- N-(5-phospho-beta-D-ribosyl)anthranilate + 0.17601 prot_F2Z5Z5 => 1-(2-carboxyphenylamino)-1-deoxy-D-ribulose 5-phosphate in the cytoplasm. phosphoribosylanthranilate isomerase, encoded by YALI0B07667g.
- chorismate + 0.0220875 prot_Q6C5J7 => prephenate in the cytoplasm. chorismate mutase, encoded by YALI0E17479g.
- D-erythrose 4-phosphate + phosphoenolpyruvate + H2O + 0.0875159 prot_Q6CCS4 => 7-phospho-2-dehydro-3-deoxy-D-arabino-heptonic acid + phosphate in the cytoplasm. 3-deoxy-D-arabino-heptulosonate 7-phosphate synthetase, encoded by YALI0C06952g.